Cardiolipin Biosynthesis CL(16:0/22:5(7Z,10Z,13Z,16Z,19Z)/20:3(11Z,14Z,17Z)/20:3(11Z,14Z,17Z)) (SMP0208076)

Organism: Homo sapiens
Category: Metabolic

Summary
Cardiolipin (CL) is an important component of the inner mitochondrial membrane where it constitutes about 20% of the total lipid composition. It is essential for the optimal function of numerous enzymes that are involved in mitochondrial energy metabolism (Wikipedia). Cardiolipin biosynthesis occurs mainly in the mitochondria, but there also exists an alternative synthesis route for CDP-diacylglycerol that takes place in the endoplasmic reticulum. This second route may supplement this pathway. All membrane-localized enzymes are coloured dark green in the image. First, dihydroxyacetone phosphate (or glycerone phosphate) from glycolysis is used by the cytosolic enzyme glycerol-3-phosphate dehydrogenase [NAD(+)] to synthesize sn-glycerol 3-phosphate. Second, the mitochondrial outer membrane enzyme glycerol-3-phosphate acyltransferase esterifies an acyl-group to the sn-1 position of sn-glycerol 3-phosphate to form 1-acyl-sn-glycerol 3-phosphate (lysophosphatidic acid or LPA). Third, the enzyme 1-acyl-sn-glycerol-3-phosphate acyltransferase converts LPA into phosphatidic acid (PA or 1,2-diacyl-sn-glycerol 3-phosphate) by esterifying an acyl-group to the sn-2 position of the glycerol backbone. PA is then transferred to the inner mitochondrial membrane to continue cardiolipin synthesis. Fourth, magnesium-dependent phosphatidate cytidylyltransferase catalyzes the conversion of PA into CDP-diacylglycerol. Fifth, CDP-diacylglycerol--glycerol-3-phosphate 3-phosphatidyltransferase synthesizes phosphatidylglycerophosphate (PGP). Sixth, phosphatidylglycerophosphatase and protein-tyrosine phosphatase dephosphorylates PGP to form phosphatidylglycerol (PG). Last, cardiolipin synthase catalyzes the synthesis of cardiolipin by transferring a phosphatidyl group from a second CDP-diacylglycerol to PG. It requires a divalent metal cation cofactor.

Reactions among these elements
1. Dihydroxyacetone phosphate + NADH => Glycerol 3-phosphate + NAD; catalyst: Glycerol-3-phosphate dehydrogenase [NAD(+)], cytoplasmic (GPD1)
2. LysoPA(16:0/0:0) + Clupanodonoyl-CoA => PA(16:0/22:5(7Z,10Z,13Z,16Z,19Z)) + Coenzyme A; catalyst: 1-Acyl-sn-glycerol-3-phosphate acyltransferase epsilon (AGPAT5)
3. Cytidine triphosphate + PA(16:0/22:5(7Z,10Z,13Z,16Z,19Z)) => Pyrophosphate + CDP-DG(16:0/22:5(7Z,10Z,13Z,16Z,19Z)); catalyst: Phosphatidate cytidylyltransferase 2 (CDS2)
4. CDP-DG(16:0/22:5(7Z,10Z,13Z,16Z,19Z)) + Glycerol 3-phosphate => PGP(16:0/22:5(7Z,10Z,13Z,16Z,19Z)) + Cytidine monophosphate; catalyst: CDP-diacylglycerol--glycerol-3-phosphate 3-phosphatidyltransferase, mitochondrial (PGS1)

Proteins
Glycerol-3-phosphate dehydrogenase [NAD(+)], cytoplasmic (GPD1, P21695); 1-Acyl-sn-glycerol-3-phosphate acyltransferase epsilon (AGPAT5, Q9NUQ2); Phosphatidate cytidylyltransferase 2 (CDS2, O95674); CDP-diacylglycerol--glycerol-3-phosphate 3-phosphatidyltransferase, mitochondrial (PGS1, Q32NB8); Phosphatidylglycerophosphatase and protein-tyrosine phosphatase 1 (PTPMT1, Q8WUK0); Cardiolipin synthase (CRLS1, Q9UJA2); Glycerol-3-phosphate acyltransferase

Genes in the diagram
GPAM

Metabolites
CDP-DG(16:0/22:5(7Z,10Z,13Z,16Z,19Z)); Clupanodonoyl-CoA; Coenzyme A; Cytidine monophosphate; Cytidine triphosphate; Dihydroxyacetone phosphate; Glycerol 3-phosphate; Hydrogen Ion; LysoPA(16:0/0:0); NAD; NADH; PA(16:0/22:5(7Z,10Z,13Z,16Z,19Z)); PG(16:0/16:0); PGP(16:0/22:5(7Z,10Z,13Z,16Z,19Z)); Phosphate; Pyrophosphate; Water

References
PMID 16678169, PMID 21173190, PMID 22409430, PMID 18238778, PMID 16460752, PMID 24549054, PMID 7772607, PMID 14702039, PMID 17974005